BiGGr 562_61702: Citric Acid Cycle
Organism: Escherichia coli (genome 562.61702)
12 reactions and 21 genes.
The model file names no subsystems; reactions are grouped by the subsystem or pathway that their identifiers have in BiGG, VMH, KEGG or MetaCyc, so a group may be only a fragment of its pathway.

- 2-demethylmenaquinol-8 + fumarate(2-) => 2-demethylmenaquinone-8 + succinate(2-) in the cytosol. fumarate reductase (EC 1.3.99.1), encoded by HBOKIJIA_00285 and HBOKIJIA_00284 and HBOKIJIA_00286 and HBOKIJIA_00287.
- ATP(4-) + coenzyme A(4-) + succinate(2-) <=> ADP(3-) + phosphate + succinyl-CoA(5-) in the cytosol. succinyl-CoA synthetase (ADP-forming) (EC 6.2.1.5), encoded by HBOKIJIA_01275 and HBOKIJIA_01274.
- fumarate(2-) + H2O <=> (S)-malate(2-) in the cytosol. fumarase (EC 4.2.1.2), encoded by HBOKIJIA_02318 or HBOKIJIA_00252 or HBOKIJIA_02317.
- (S)-malate(2-) + menaquinone-8 => menaquinol-8 + oxaloacetate(2-) in the cytosol. Malate dehydrogenase (menaquinone 8 as acceptor), encoded by HBOKIJIA_02926.
- fumarate(2-) + menaquinol-8 => menaquinone-8 + succinate(2-) in the cytosol. fumarate reductase, encoded by HBOKIJIA_00285 and HBOKIJIA_00284 and HBOKIJIA_00286 and HBOKIJIA_00287.
- acetyl-CoA(4-) + H2O + oxaloacetate(2-) => citrate(3-) + coenzyme A(4-) + hydron in the cytosol. citrate synthase (EC 2.3.3.1, 2.3.3.16, 2.3.3.3), encoded by HBOKIJIA_01266.
- citrate(3-) => acetate + oxaloacetate(2-) in the cytosol. Citrate lyase (EC 4.1.3.6), encoded by HBOKIJIA_01164 and HBOKIJIA_01167 and HBOKIJIA_01166 and HBOKIJIA_01165.
- 2-oxoglutarate(2-) + coenzyme A(4-) + NAD(1-) => CO2 + NADH(2-) + succinyl-CoA(5-) in the cytosol. 2-Oxogluterate dehydrogenase (EC 1.2.1.52, 1.2.4.2, 1.8.1.4), encoded by HBOKIJIA_01273 and HBOKIJIA_00689 and HBOKIJIA_01272.
- (S)-malate(2-) + ubiquinone-8 => oxaloacetate(2-) + ubiquinol-8 in the cytosol. Malate dehydrogenase (ubiquinone 8 as acceptor), encoded by HBOKIJIA_02926.
- (S)-malate(2-) + dioxygen => hydrogen peroxide + oxaloacetate(2-) in the cytosol. malate oxidase (EC 1.1.5.4), no gene assigned.
- cis-aconitate(3-) + H2O <=> isocitrate(3-) in the cytosol. aconitase (half-reaction B, Isocitrate hydro-lyase) (EC 4.2.1.3), encoded by HBOKIJIA_00691 or HBOKIJIA_01934.
- isocitrate(3-) + NADP(3-) <=> 2-oxoglutarate(2-) + CO2 + NADPH(4-) in the cytosol. isocitrate dehydrogenase (NADP) (EC 1.1.1.42), encoded by HBOKIJIA_01810.